One subsystem of AGORA2 Gemella haemolysans ATCC 10379, a genome-scale metabolic model of Gemella haemolysans ATCC 10379, version 2.01: 127 reactions and 66 genes.
Reactions are grouped by the subsystem they have in other AGORA2 strains.

reaction | equation | compartment | EC | gene rule | PMID
meso-2,6-Diaminoheptanedioate transport via proton symport, reversible | meso-2,6-Diaminoheptanedioate [extracellular] + proton [extracellular] ⇌ meso-2,6-Diaminoheptanedioate [cytoplasm] + proton [cytoplasm] | several | - | - | -
2-Demethylmenaquinone 8 uptake via ABC transporter | 2-Demethylmenaquinone 8 [extracellular] + ATP [cytoplasm] + Water [cytoplasm] → 2-Demethylmenaquinone 8 [cytoplasm] + ADP [cytoplasm] + proton [cytoplasm] + hydrogenphosphate [cytoplasm] | several | - | - | -
L-Dopa transport in via proton symport | L-dopa [extracellular] + proton [extracellular] → L-dopa [cytoplasm] + proton [cytoplasm] | several | - | - | -
3-Methyl-2-oxopentanoate transport via proton symport reversible | 3-methyl-2-oxopentanoate [extracellular] + proton [extracellular] ⇌ 3-methyl-2-oxopentanoate [cytoplasm] + proton [cytoplasm] | several | - | - | -
L-Dopa transport in via proton symport | 5-hydroxy-L-tryptophan [extracellular] + proton [extracellular] → 5-hydroxy-L-tryptophan [cytoplasm] + proton [cytoplasm] | several | - | - | -
N-Acetyl-D-glucosamine transport via PEP:Pyr PTS | N-acetyl-D-glucosamine [extracellular] + Phosphoenolpyruvate [cytoplasm] → N-acetyl-D-glucosamine 6-phosphate(2-) [cytoplasm] + Pyruvate [cytoplasm] | several | 2.7.1.69 | g.2189.peg.223 and g.2189.peg.302 and unknown genes | -
acetate transporter | Acetate [extracellular] ⇌ Acetate [cytoplasm] | several | - | - | -
adenine transport in via proton symport, reversible | Adenine [extracellular] + proton [extracellular] ⇌ Adenine [cytoplasm] + proton [cytoplasm] | several | - | - | -
L-alanyl-L-aspartate transport via ABC system | L-alanyl-L-aspartate [extracellular] + ATP [cytoplasm] + Water [cytoplasm] → ADP [cytoplasm] + L-alanyl-L-aspartate [cytoplasm] + proton [cytoplasm] + hydrogenphosphate [cytoplasm] | several | - | g.2189.peg.1275 or g.2189.peg.1529 or g.2189.peg.1527 or g.2189.peg.1226 or g.2189.peg.1281 or g.2189.peg.1614 or g.2189.peg.1040 | -
L-alanyl-L-glutamine transport via ABC system | L-alanyl-L-glutamine [extracellular] + ATP [cytoplasm] + Water [cytoplasm] → ADP [cytoplasm] + L-alanyl-L-glutamine [cytoplasm] + proton [cytoplasm] + hydrogenphosphate [cytoplasm] | several | - | g.2189.peg.1275 or g.2189.peg.1529 or g.2189.peg.1527 or g.2189.peg.1226 or g.2189.peg.1040 or g.2189.peg.1614 or g.2189.peg.1281 | -
L-alanyl-L-glutamate transport via ABC system | L-alanyl-L-glutamate [extracellular] + ATP [cytoplasm] + Water [cytoplasm] → ADP [cytoplasm] + L-alanyl-L-glutamate [cytoplasm] + proton [cytoplasm] + hydrogenphosphate [cytoplasm] | several | - | g.2189.peg.1529 or g.2189.peg.1275 or g.2189.peg.1527 or g.2189.peg.1226 or g.2189.peg.1614 or g.2189.peg.1281 or g.2189.peg.1040 | -
L-alanylglycine transport via ABC system | L-alanylglycine [extracellular] + ATP [cytoplasm] + Water [cytoplasm] → ADP [cytoplasm] + L-alanylglycine [cytoplasm] + proton [cytoplasm] + hydrogenphosphate [cytoplasm] | several | - | g.2189.peg.1529 or g.2189.peg.1275 or g.2189.peg.1527 or g.2189.peg.1226 or g.2189.peg.1614 or g.2189.peg.1281 or g.2189.peg.1040 | -
L-alanyl-L-histidine transport via ABC system | L-alanyl-L-histidine [extracellular] + ATP [cytoplasm] + Water [cytoplasm] → ADP [cytoplasm] + L-alanyl-L-histidine [cytoplasm] + proton [cytoplasm] + hydrogenphosphate [cytoplasm] | several | - | g.2189.peg.1275 or g.2189.peg.1529 or g.2189.peg.1527 or g.2189.peg.1226 or g.2189.peg.1614 or g.2189.peg.1281 or g.2189.peg.1040 | -
L-alanyl-L-leucine transport via ABC system | L-alanyl-L-leucine [extracellular] + ATP [cytoplasm] + Water [cytoplasm] → ADP [cytoplasm] + L-alanyl-L-leucine [cytoplasm] + proton [cytoplasm] + hydrogenphosphate [cytoplasm] | several | - | g.2189.peg.1529 or g.2189.peg.1275 or g.2189.peg.1527 or g.2189.peg.1226 or g.2189.peg.1281 or g.2189.peg.1614 or g.2189.peg.1040 | -
L-alanyl-L-threonine transport via ABC system | L-alanyl-L-threonine [extracellular] + ATP [cytoplasm] + Water [cytoplasm] → ADP [cytoplasm] + L-alanyl-L-threonine [cytoplasm] + proton [cytoplasm] + hydrogenphosphate [cytoplasm] | several | - | g.2189.peg.1275 or g.2189.peg.1529 or g.2189.peg.1527 or g.2189.peg.1226 or g.2189.peg.1614 or g.2189.peg.1281 or g.2189.peg.1040 | -
L-Alanine Reversible Transport via Proton Symport | L-alanine [extracellular] + proton [extracellular] ⇌ L-alanine [cytoplasm] + proton [cytoplasm] | several | - | g.2189.peg.628 | -
arbutin transport via PEP:Pyr PTS | Arbutin [extracellular] + Phosphoenolpyruvate [cytoplasm] → Arbutin 6-phosphate [cytoplasm] + Pyruvate [cytoplasm] | several | - | g.2189.peg.302 and g.2189.peg.223 and unknown genes | -
L-arabinose transport via ABC system | L-arabinose [extracellular] + ATP [cytoplasm] + Water [cytoplasm] → ADP [cytoplasm] + L-arabinose [cytoplasm] + proton [cytoplasm] + hydrogenphosphate [cytoplasm] | several | 3.6.3.17 | - | -
L arginine transport in via proton symport | L-arginine [extracellular] + proton [extracellular] → L-arginine [cytoplasm] + proton [cytoplasm] | several | - | - | -
L-asparagine reversible transport via proton symport | L-asparagine [extracellular] + proton [extracellular] ⇌ L-asparagine [cytoplasm] + proton [cytoplasm] | several | - | - | -
Calcium transport via proton antiport, irreversible | calcium(2+) [extracellular] + proton [cytoplasm] → calcium(2+) [cytoplasm] + proton [extracellular] | several | - | - | -
cadmium transport out via ABC system | ATP [cytoplasm] + Cadmium [cytoplasm] + Water [cytoplasm] → ADP [cytoplasm] + Cadmium [extracellular] + proton [cytoplasm] + hydrogenphosphate [cytoplasm] | several | 3.6.3.3, 3.6.3.46 | g.2189.peg.1323 or g.2189.peg.1303 | -
L-cysteinylglycine transport via ABC system | ATP [cytoplasm] + L-cysteinylglycine [extracellular] + Water [cytoplasm] → ADP [cytoplasm] + L-cysteinylglycine [cytoplasm] + proton [cytoplasm] + hydrogenphosphate [cytoplasm] | several | - | g.2189.peg.1275 or g.2189.peg.1529 or g.2189.peg.1527 or g.2189.peg.1226 or g.2189.peg.1281 or g.2189.peg.1614 or g.2189.peg.1040 | -
CO2 Transporter via Diffusion | Carbon dioxide [extracellular] ⇌ Carbon dioxide [cytoplasm] | several | - | - | -
cobalt transport in/out via permease (no H+) | Co2+ [cytoplasm] ⇌ Co2+ [extracellular] | several | - | g.2189.peg.212 | -
D-Alanine Transport via Proton Symport | D-alanine [extracellular] + proton [extracellular] ⇌ D-alanine [cytoplasm] + proton [cytoplasm] | several | - | g.2189.peg.628 | -
Gemcitabine (2,2-difluorodeoxycytidine) Purine nucleoside ABC transporter | ATP [cytoplasm] + Gemcitabine [extracellular] + Water [cytoplasm] → ADP [cytoplasm] + Gemcitabine [cytoplasm] + proton [cytoplasm] + hydrogenphosphate [cytoplasm] | several | - | - | -
2,2-Difluorodeoxyuridine export | 2,2-Difluorodeoxyuridine [cytoplasm] → 2,2-Difluorodeoxyuridine [extracellular] | several | - | - | -
Dopamine transport out via proton symport | Dopamine [cytoplasm] + proton [cytoplasm] → Dopamine [extracellular] + proton [extracellular] | several | - | - | -
D-Lactate Transport via Proton Symport | proton [extracellular] + D-lactate [extracellular] ⇌ proton [cytoplasm] + D-lactate [cytoplasm] | several | - | - | -
iron (III) transport via ABC system | ATP [cytoplasm] + Fe3+ [extracellular] + Water [cytoplasm] → ADP [cytoplasm] + Fe3+ [cytoplasm] + proton [cytoplasm] + hydrogenphosphate [cytoplasm] | several | 3.6.3.30 | - | -
iron III transport | Fe3+ [extracellular] → Fe3+ [cytoplasm] | several | - | g.2189.peg.997 and g.2189.peg.907 | -
Folate Transport via Proton Symport | Folate [extracellular] + proton [extracellular] ⇌ Folate [cytoplasm] + proton [cytoplasm] | several | - | - | -
formate transport via diffusion | Formate [extracellular] ⇌ Formate [cytoplasm] | several | - | - | -
D-fructose transport via PEP:Pyr PTS | D-Fructose [extracellular] + Phosphoenolpyruvate [cytoplasm] → D-Fructose 1-phosphate [cytoplasm] + Pyruvate [cytoplasm] | several | - | g.2189.peg.223 and g.2189.peg.1062 and g.2189.peg.302 and g.2189.peg.1062 and g.2189.peg.1062 | -
Galactitol transport via PEP:Pyr PTS | galactitol [extracellular] + Phosphoenolpyruvate [cytoplasm] → Galactitol 1-phosphate [cytoplasm] + Pyruvate [cytoplasm] | several | - | unknown gene and g.2189.peg.223 and g.2189.peg.302 and unknown genes | -
D-glucosamine transport via PEP:Pyr PTS | D-Glucosamine [extracellular] + Phosphoenolpyruvate [cytoplasm] → D-Glucosamine 6-phosphate [cytoplasm] + Pyruvate [cytoplasm] | several | - | g.2189.peg.302 and g.2189.peg.223 | -
D-gluconate transport via proton symport, reversible | D-gluconate [extracellular] + proton [extracellular] ⇌ D-gluconate [cytoplasm] + proton [cytoplasm] | several | - | g.2189.peg.339 | -
D-glucose transport via PEP:Pyr PTS | D-glucose [extracellular] + Phosphoenolpyruvate [cytoplasm] → D-Glucose 6-phosphate [cytoplasm] + Pyruvate [cytoplasm] | several | - | (unknown gene and g.2189.peg.1611 and g.2189.peg.1611) or (unknown gene and g.2189.peg.1611 and g.2189.peg.302 and g.2189.peg.223 and g.2189.peg.1611) | -
L-glutamate transport via proton symport, reversible | L-glutamate [extracellular] + proton [extracellular] ⇌ L-glutamate [cytoplasm] + proton [cytoplasm] | several | - | g.2189.peg.1549 | -
Glycyl-L-asparagine transport via ABC system | ATP [cytoplasm] + Glycyl-L-asparagine [extracellular] + Water [cytoplasm] → ADP [cytoplasm] + Glycyl-L-asparagine [cytoplasm] + proton [cytoplasm] + hydrogenphosphate [cytoplasm] | several | - | g.2189.peg.1275 or g.2189.peg.1529 or g.2189.peg.1527 or g.2189.peg.1226 or g.2189.peg.1614 or g.2189.peg.1281 or g.2189.peg.1040 | -
Glycyl-L-aspartate transport via ABC system | ATP [cytoplasm] + Glycyl-L-aspartate [extracellular] + Water [cytoplasm] → ADP [cytoplasm] + Glycyl-L-aspartate [cytoplasm] + proton [cytoplasm] + hydrogenphosphate [cytoplasm] | several | - | g.2189.peg.1529 or g.2189.peg.1275 or g.2189.peg.1527 or g.2189.peg.1226 or g.2189.peg.1040 or g.2189.peg.1614 or g.2189.peg.1281 | -
Glycine betaine transport via ABC system | ATP [cytoplasm] + glycine betaine [extracellular] + Water [cytoplasm] → ADP [cytoplasm] + glycine betaine [cytoplasm] + proton [cytoplasm] + hydrogenphosphate [cytoplasm] | several | - | g.2189.peg.1480 or g.2189.peg.1277 | -
glycerol-3-phosphate transport in via proton symport | Glycerol 3-phosphate [extracellular] + proton [extracellular] ⇌ Glycerol 3-phosphate [cytoplasm] + proton [cytoplasm] | several | - | g.2189.peg.793 | -
Gly-Cys ABC transporter | ATP [cytoplasm] + Gly-Cys [extracellular] + Water [cytoplasm] → ADP [cytoplasm] + Gly-Cys [cytoplasm] + proton [cytoplasm] + hydrogenphosphate [cytoplasm] | several | - | g.2189.peg.1529 or g.2189.peg.1275 or g.2189.peg.1527 or g.2189.peg.1226 or g.2189.peg.1614 or g.2189.peg.1281 or g.2189.peg.1040 | -
Glycerol Transport via Channel | Glycerol [cytoplasm] ⇌ Glycerol [extracellular] | several | - | - | -
Glycyl-L-glutamine transport via ABC system | ATP [cytoplasm] + Glycyl-L-glutamine [extracellular] + Water [cytoplasm] → ADP [cytoplasm] + Glycyl-L-glutamine [cytoplasm] + proton [cytoplasm] + hydrogenphosphate [cytoplasm] | several | - | g.2189.peg.1529 or g.2189.peg.1275 or g.2189.peg.1527 or g.2189.peg.1226 or g.2189.peg.1040 or g.2189.peg.1614 or g.2189.peg.1281 | -
Glycyl-L-glutamate transport via ABC system | ATP [cytoplasm] + Glycyl-L-glutamate [extracellular] + Water [cytoplasm] → ADP [cytoplasm] + Glycyl-L-glutamate [cytoplasm] + proton [cytoplasm] + hydrogenphosphate [cytoplasm] | several | - | g.2189.peg.1275 or g.2189.peg.1529 or g.2189.peg.1527 or g.2189.peg.1226 or g.2189.peg.1040 or g.2189.peg.1281 or g.2189.peg.1614 | -
Transport of Glycylleucine by the Apical Pept1 Amino Acid Transporters | Glycylleucine [extracellular] + proton [extracellular] → Glycylleucine [cytoplasm] + proton [cytoplasm] | several | - | g.2189.peg.1275 or g.2189.peg.1529 or g.2189.peg.1527 or g.2189.peg.1226 or g.2189.peg.1040 or g.2189.peg.1614 or g.2189.peg.1281 | -
Glycyl-L-methionine transport via ABC system | ATP [cytoplasm] + Glycyl-L-methionine [extracellular] + Water [cytoplasm] → ADP [cytoplasm] + Glycyl-L-methionine [cytoplasm] + proton [cytoplasm] + hydrogenphosphate [cytoplasm] | several | - | g.2189.peg.1529 or g.2189.peg.1275 or g.2189.peg.1527 or g.2189.peg.1226 or g.2189.peg.1040 or g.2189.peg.1281 or g.2189.peg.1614 | -
Glycyl-L-phenylalanine transport via ABC system | ATP [cytoplasm] + Glycylphenylalanine [extracellular] + Water [cytoplasm] → ADP [cytoplasm] + Glycylphenylalanine [cytoplasm] + proton [cytoplasm] + hydrogenphosphate [cytoplasm] | several | - | g.2189.peg.1275 or g.2189.peg.1529 or g.2189.peg.1527 or g.2189.peg.1226 or g.2189.peg.1281 or g.2189.peg.1614 or g.2189.peg.1040 | -
Glycyl-L-proline transport via ABC system | ATP [cytoplasm] + Glycylproline [extracellular] + Water [cytoplasm] → ADP [cytoplasm] + Glycylproline [cytoplasm] + proton [cytoplasm] + hydrogenphosphate [cytoplasm] | several | - | g.2189.peg.1529 or g.2189.peg.1275 or g.2189.peg.1527 or g.2189.peg.1226 or g.2189.peg.1614 or g.2189.peg.1281 or g.2189.peg.1040 | -
Glycyl-L-tyrosine transport via ABC system | ATP [cytoplasm] + Glycyl-L-tyrosine [extracellular] + Water [cytoplasm] → ADP [cytoplasm] + Glycyl-L-tyrosine [cytoplasm] + proton [cytoplasm] + hydrogenphosphate [cytoplasm] | several | - | g.2189.peg.1529 or g.2189.peg.1275 or g.2189.peg.1527 or g.2189.peg.1226 or g.2189.peg.1614 or g.2189.peg.1281 or g.2189.peg.1040 | -
Glycine Reversible Transport via Proton Symport | Glycine [extracellular] + proton [extracellular] ⇌ Glycine [cytoplasm] + proton [cytoplasm] | several | - | - | -
guanine transport in via proton symport | Guanine [extracellular] + proton [extracellular] → Guanine [cytoplasm] + proton [cytoplasm] | several | - | - | -
H2O Transport via Diffusion | Water [extracellular] ⇌ Water [cytoplasm] | several | - | - | -
Heme transport via ABC system | ATP [cytoplasm] + Water [cytoplasm] + Protoheme [extracellular] → ADP [cytoplasm] + proton [cytoplasm] + Protoheme [cytoplasm] + hydrogenphosphate [cytoplasm] | several | 3.6.3.41 | - | -
Mercury (Hg+2) ABC transporter | ATP [cytoplasm] + Water [cytoplasm] + Hg2+ [cytoplasm] → ADP [cytoplasm] + proton [cytoplasm] + Hg2+ [extracellular] + hydrogenphosphate [cytoplasm] | several | - | g.2189.peg.1303 or g.2189.peg.1323 | -
L-histidine reversible transport via proton symport | proton [extracellular] + L-histidine [extracellular] ⇌ proton [cytoplasm] + L-histidine [cytoplasm] | several | - | - | -
Hypoxanthine Transport | Hypoxanthine [extracellular] ⇌ Hypoxanthine [cytoplasm] | several | - | g.2189.peg.672 | -
L-isoleucine reversible transport via proton symport | proton [extracellular] + L-isoleucine [extracellular] ⇌ proton [cytoplasm] + L-isoleucine [cytoplasm] | several | - | g.2189.peg.1618 or g.2189.peg.730 | -
L-leucine reversible transport via proton symport | proton [extracellular] + L-leucine [extracellular] ⇌ proton [cytoplasm] + L-leucine [cytoplasm] | several | - | g.2189.peg.730 or g.2189.peg.1618 | -
L-lysine reversible transport via proton symport | proton [extracellular] + L-lysine [extracellular] ⇌ proton [cytoplasm] + L-lysine [cytoplasm] | several | - | g.2189.peg.903 or g.2189.peg.755 | -
L-Lactate Reversible Transport via Proton Symport | proton [extracellular] + L-lactate [extracellular] ⇌ proton [cytoplasm] + L-lactate [cytoplasm] | several | - | g.2189.peg.1596 or g.2189.peg.1586 | -
maltohexaose transport via ABC system | ATP [cytoplasm] + Water [cytoplasm] + Maltohexaose [extracellular] → ADP [cytoplasm] + proton [cytoplasm] + Maltohexaose [cytoplasm] + hydrogenphosphate [cytoplasm] | several | - | g.2189.peg.423 | -
Maltotriose transport via ABC system | ATP [cytoplasm] + Water [cytoplasm] + maltotriose [extracellular] → ADP [cytoplasm] + proton [cytoplasm] + maltotriose [cytoplasm] + hydrogenphosphate [cytoplasm] | several | 3.6.3 | unknown gene and g.2189.peg.423 and unknown genes | -
maltose transport via ABC system | ATP [cytoplasm] + Water [cytoplasm] + Maltose [extracellular] → ADP [cytoplasm] + proton [cytoplasm] + Maltose [cytoplasm] + hydrogenphosphate [cytoplasm] | several | 3.6.3.19 | g.2189.peg.423 | -
maltose transport via PEP:Pyr PTS | Maltose [extracellular] + Phosphoenolpyruvate [cytoplasm] → Maltose 6-phosphate [cytoplasm] + Pyruvate [cytoplasm] | several | - | unknown gene and g.2189.peg.302 and unknown gene and g.2189.peg.223 | -
D-mannose transport via PEP:Pyr PTS | D-Mannose [extracellular] + Phosphoenolpyruvate [cytoplasm] → D-Mannose 6-phosphate [cytoplasm] + Pyruvate [cytoplasm] | several | - | g.2189.peg.1645 or (g.2189.peg.1375 and g.2189.peg.302 and g.2189.peg.1375 and g.2189.peg.223 and g.2189.peg.1441) | -
melibiose transport via ABC system (import) | ATP [cytoplasm] + Water [cytoplasm] + Melibiose [extracellular] → ADP [cytoplasm] + proton [cytoplasm] + Melibiose [cytoplasm] + hydrogenphosphate [cytoplasm] | several | - | - | -
L-methionyl-L-alanine transport via ABC system | ATP [cytoplasm] + Water [cytoplasm] + L-methionyl-L-alanine [extracellular] → ADP [cytoplasm] + proton [cytoplasm] + L-methionyl-L-alanine [cytoplasm] + hydrogenphosphate [cytoplasm] | several | - | g.2189.peg.1275 or g.2189.peg.1529 or g.2189.peg.1527 or g.2189.peg.1226 or g.2189.peg.1040 or g.2189.peg.1614 or g.2189.peg.1281 | -
D-methionine transport via ABC system | ATP [cytoplasm] + Water [cytoplasm] + D-Methionine [extracellular] → ADP [cytoplasm] + proton [cytoplasm] + D-Methionine [cytoplasm] + hydrogenphosphate [cytoplasm] | several | - | (g.2189.peg.15 or g.2189.peg.179 or g.2189.peg.702) and (g.2189.peg.920 or g.2189.peg.446 or g.2189.peg.296 or g.2189.peg.979) and unknown gene | -
L-methionine S-oxide transport via ABC system | ATP [cytoplasm] + Water [cytoplasm] + L-Methionine Sulfoxide [extracellular] → ADP [cytoplasm] + proton [cytoplasm] + L-Methionine Sulfoxide [cytoplasm] + hydrogenphosphate [cytoplasm] | several | - | unknown gene and (g.2189.peg.979 or g.2189.peg.296 or g.2189.peg.446 or g.2189.peg.920) and (g.2189.peg.702 or g.2189.peg.179 or g.2189.peg.15) | -
L-methionine R-oxide transport via ABC system | ATP [cytoplasm] + Water [cytoplasm] + L-methionine-R-sulfoxide [extracellular] → ADP [cytoplasm] + proton [cytoplasm] + L-methionine-R-sulfoxide [cytoplasm] + hydrogenphosphate [cytoplasm] | several | - | unknown gene and (g.2189.peg.15 or g.2189.peg.179 or g.2189.peg.702) and (g.2189.peg.920 or g.2189.peg.446 or g.2189.peg.979 or g.2189.peg.296) | -
L-methionine transport via ABC system | ATP [cytoplasm] + Water [cytoplasm] + L-methionine [extracellular] → ADP [cytoplasm] + proton [cytoplasm] + L-methionine [cytoplasm] + hydrogenphosphate [cytoplasm] | several | - | (g.2189.peg.920 or g.2189.peg.446 or g.2189.peg.296 or g.2189.peg.979) and (g.2189.peg.702 or g.2189.peg.179 or g.2189.peg.15) and unknown gene | -
Menaquinone Secretion/ Uptake (Menaquinone 8) | Menaquinone 8 [cytoplasm] ⇌ Menaquinone 8 [extracellular] | several | - | - | -
mannitol transport via PEP:Pyr PTS | D-Mannitol [extracellular] + Phosphoenolpyruvate [cytoplasm] → D-Mannitol 1-phosphate [cytoplasm] + Pyruvate [cytoplasm] | several | - | g.2189.peg.302 and unknown gene and g.2189.peg.223 and unknown genes | -
manganese transport via ABC system | ATP [cytoplasm] + Water [cytoplasm] + Mn2+ [extracellular] → ADP [cytoplasm] + proton [cytoplasm] + Mn2+ [cytoplasm] + hydrogenphosphate [cytoplasm] | several | 3.6.3.35 | unknown gene and (g.2189.peg.1312 or g.2189.peg.1233) and g.2189.peg.1092 and unknown gene | -
manganese transport in via proton symport | proton [extracellular] + Mn2+ [extracellular] → proton [cytoplasm] + Mn2+ [cytoplasm] | several | - | g.2189.peg.103 | -
Nicotinic acid transport by proton symport reversible | proton [cytoplasm] + Nicotinate [cytoplasm] ⇌ proton [extracellular] + Nicotinate [extracellular] | several | - | - | -
Sodium Proton Antiporter (H:Na Is 1:1) | proton [extracellular] + Sodium [cytoplasm] ⇌ proton [cytoplasm] + Sodium [extracellular] | several | - | g.2189.peg.1307 or g.2189.peg.1221 or g.2189.peg.658 or (unknown gene and g.2189.peg.658) | -
Transport of Ammonium ion | Ammonium [extracellular] ⇌ Ammonium [cytoplasm] | several | 3.2.1.18 | - | -
O2 Transport (Diffusion) | O2 [extracellular] ⇌ O2 [cytoplasm] | several | - | - | -
Octadecanoate transport via proton symport | proton [extracellular] + octadecanoate (n-C18:0) [extracellular] → proton [cytoplasm] + octadecanoate (n-C18:0) [cytoplasm] | several | - | - | -
Lead (Pb+2) ABC transporter | ATP [cytoplasm] + Water [cytoplasm] + Lead [cytoplasm] → ADP [cytoplasm] + proton [cytoplasm] + Lead [extracellular] + hydrogenphosphate [cytoplasm] | several | - | g.2189.peg.1303 or g.2189.peg.1323 | -
L-phenylalanine reversible transport via proton symport | proton [extracellular] + L-phenylalanine [extracellular] ⇌ proton [cytoplasm] + L-phenylalanine [cytoplasm] | several | - | - | -
PIt7ir | 3 Sodium [extracellular] + hydrogenphosphate [extracellular] → 3 Sodium [cytoplasm] + hydrogenphosphate [cytoplasm] | several | - | g.2189.peg.84 | -
Pantothenate sodium symporter | Sodium [extracellular] + (R)-Pantothenate [extracellular] → Sodium [cytoplasm] + (R)-Pantothenate [cytoplasm] | several | - | g.2189.peg.788 | -
L-proline transport via ABC system | ATP [cytoplasm] + Water [cytoplasm] + L-proline [extracellular] → ADP [cytoplasm] + proton [cytoplasm] + hydrogenphosphate [cytoplasm] + L-proline [cytoplasm] | several | - | g.2189.peg.1480 or g.2189.peg.1277 | -
Putrescine-ABC transport | ATP [cytoplasm] + Water [cytoplasm] + Putrescine [extracellular] → ADP [cytoplasm] + proton [cytoplasm] + hydrogenphosphate [cytoplasm] + Putrescine [cytoplasm] | several | 3.6.3.31 | unknown gene and g.2189.peg.352 and g.2189.peg.487 and g.2189.peg.23 and g.2189.peg.934 and unknown genes | -
Pyridoxamine transport via ECF transporter | ATP [cytoplasm] + Water [cytoplasm] + Pyridoxamine [extracellular] → ADP [cytoplasm] + proton [cytoplasm] + hydrogenphosphate [cytoplasm] + Pyridoxamine [cytoplasm] | several | - | - | -
Pyridoxine transport via ECF transporter | ATP [cytoplasm] + Water [cytoplasm] + Pyridoxine [extracellular] → ADP [cytoplasm] + proton [cytoplasm] + hydrogenphosphate [cytoplasm] + Pyridoxine [cytoplasm] | several | - | - | -
Pyridoxal transport via ECF transporter | ATP [cytoplasm] + Water [cytoplasm] + Pyridoxal [extracellular] → ADP [cytoplasm] + proton [cytoplasm] + hydrogenphosphate [cytoplasm] + Pyridoxal [cytoplasm] | several | - | - | -
Ubiquinone-8 uptake via ABC transporter | ATP [cytoplasm] + Water [cytoplasm] + Ubiquinone-8 [extracellular] → ADP [cytoplasm] + proton [cytoplasm] + hydrogenphosphate [cytoplasm] + Ubiquinone-8 [cytoplasm] | several | - | - | -
raffinose transport via ABC system (import) | ATP [cytoplasm] + Water [cytoplasm] + Raffinose [extracellular] → ADP [cytoplasm] + proton [cytoplasm] + hydrogenphosphate [cytoplasm] + Raffinose [cytoplasm] | several | - | - | -
riboflavin transport in via proton symport reversible | proton [extracellular] + Riboflavin [extracellular] ⇌ proton [cytoplasm] + Riboflavin [cytoplasm] | several | - | g.2189.peg.1319 | -
D-ribose transport via ABC system | ATP [cytoplasm] + Water [cytoplasm] + D-ribose [extracellular] → ADP [cytoplasm] + proton [cytoplasm] + hydrogenphosphate [cytoplasm] + D-ribose [cytoplasm] | several | 3.6.3.17 | - | -
salicin transport via PEP:Pyr PTS | Phosphoenolpyruvate [cytoplasm] + Salicin [extracellular] → Pyruvate [cytoplasm] + Salicin 6-phosphate [cytoplasm] | several | - | unknown genes and g.2189.peg.223 and g.2189.peg.302 | -
D sorbitol transport via PEPPyr PTS | Phosphoenolpyruvate [cytoplasm] + D-glucitol [extracellular] → Pyruvate [cytoplasm] + D-Sorbitol 6-phosphate [cytoplasm] | several | - | g.2189.peg.223 and unknown genes and g.2189.peg.302 | -
Siroheme transport via ABC system | ATP [cytoplasm] + Water [cytoplasm] + Siroheme [extracellular] → ADP [cytoplasm] + proton [cytoplasm] + hydrogenphosphate [cytoplasm] + Siroheme [cytoplasm] | several | - | - | -
sulfate transport in via proton symport | proton [extracellular] + sulfate [extracellular] ⇌ proton [cytoplasm] + sulfate [cytoplasm] | several | - | g.2189.peg.1543 | -
spermidine transport via ABC system | ATP [cytoplasm] + Water [cytoplasm] + Spermidine [extracellular] → ADP [cytoplasm] + proton [cytoplasm] + hydrogenphosphate [cytoplasm] + Spermidine [cytoplasm] | several | 3.6.3.31 | g.2189.peg.934 and unknown genes and g.2189.peg.487 and g.2189.peg.352 and g.2189.peg.23 | -
Dopamine transport out via proton symport | proton [cytoplasm] + Serotonin [cytoplasm] → proton [extracellular] + Serotonin [extracellular] | several | - | - | -
sucrose transport via PEP:Pyr PTS | Phosphoenolpyruvate [cytoplasm] + Sucrose [extracellular] → Pyruvate [cytoplasm] + Sucrose 6-phosphate [cytoplasm] | several | 2.7.1.69 | unknown genes and g.2189.peg.223 and g.2189.peg.302 | -
thiamine transport via ABC system | ATP [cytoplasm] + Water [cytoplasm] + Thiamin [extracellular] → ADP [cytoplasm] + proton [cytoplasm] + hydrogenphosphate [cytoplasm] + Thiamin [cytoplasm] | several | - | g.2189.peg.782 and g.2189.peg.552 and unknown gene | -
trehalose transport via PEP:Pyr PTS | Phosphoenolpyruvate [cytoplasm] + Trehalose [extracellular] → Pyruvate [cytoplasm] + alpha,alpha-Trehalose 6-phosphate [cytoplasm] | several | 2.7.1.69 | g.2189.peg.223 and unknown genes and g.2189.peg.302 | -
L-tryptophan reversible transport via proton symport | proton [extracellular] + L-tryptophan [extracellular] ⇌ proton [cytoplasm] + L-tryptophan [cytoplasm] | several | - | - | -
Tryptamine transport out via proton symport | proton [cytoplasm] + Tryptamine [cytoplasm] → proton [extracellular] + Tryptamine [extracellular] | several | - | - | -
L-tyrosine reversible transport via proton symport | proton [extracellular] + L-tyrosine [extracellular] ⇌ proton [cytoplasm] + L-tyrosine [cytoplasm] | several | - | - | -
uracil transport in via proton symport | proton [extracellular] + uracil [extracellular] → proton [cytoplasm] + uracil [cytoplasm] | several | - | g.2189.peg.745 | -
L-valine reversible transport via proton symport | proton [extracellular] + L-valine [extracellular] ⇌ proton [cytoplasm] + L-valine [cytoplasm] | several | - | g.2189.peg.1618 or g.2189.peg.730 | -
xanthine transport in via proton symport | proton [extracellular] + Xanthine [extracellular] → proton [cytoplasm] + Xanthine [cytoplasm] | several | - | g.2189.peg.1127 or g.2189.peg.239 | -
zinc transport via ABC system | ATP [cytoplasm] + Water [cytoplasm] + Zinc [extracellular] → ADP [cytoplasm] + proton [cytoplasm] + hydrogenphosphate [cytoplasm] + Zinc [cytoplasm] | several | 3.6.3.5 | g.2189.peg.286 and g.2189.peg.854 and g.2189.peg.990 | -
Major Facilitator (Mfs) Tcdb:2.A.18.6.3 | L-glutamate [extracellular] + Sodium [extracellular] → L-glutamate [cytoplasm] + Sodium [cytoplasm] | several | - | g.2189.peg.1549 | -
Major Facilitator(MFS) TCDB:2.A.1.14.6 | Chloride [extracellular] ⇌ Chloride [cytoplasm] | several | - | g.2189.peg.826 | -
7-Aminoclonazepam transport, reversible, hypothetical reaction | 7-Aminoclonazepam [extracellular] ⇌ 7-Aminoclonazepam [cytoplasm] | several | - | - | -
7-Amino Nitrozepam transport, reversible, hypothetical reaction | 7-Amino Nitrozepam [extracellular] ⇌ 7-Amino Nitrozepam [cytoplasm] | several | - | - | -
Chloramphenicol transport, reversible, hypothetical reaction | Chloramphenicol [extracellular] ⇌ Chloramphenicol [cytoplasm] | several | - | - | -
Clonazepam transport, reversible, hypothetical reaction | Clonazepam [extracellular] ⇌ Clonazepam [cytoplasm] | several | - | - | -
Nitrosochloramphenicol transport, reversible, hypothetical reaction | Nitrosochloramphenicol [extracellular] ⇌ Nitrosochloramphenicol [cytoplasm] | several | - | - | -
Nitrazepam transport, reversible, hypothetical reaction | Nitrazepam, Benzalin, Neozepam [extracellular] ⇌ Nitrazepam, Benzalin, Neozepam [cytoplasm] | several | - | - | -
Copper transport via ABC system | ATP [cytoplasm] + Cu2+ [extracellular] + Water [cytoplasm] → ADP [cytoplasm] + Cu2+ [cytoplasm] + proton [cytoplasm] + hydrogenphosphate [cytoplasm] | several | 3.6.3.4 | g.2189.peg.1323 or g.2189.peg.1303 | -
Copper export via ATPase | ATP [cytoplasm] + Cu2+ [cytoplasm] + Water [cytoplasm] → ADP [cytoplasm] + Cu2+ [extracellular] + proton [cytoplasm] + hydrogenphosphate [cytoplasm] | several | 3.6.3, 3.6.3.4 | g.2189.peg.1303 or g.2189.peg.1323 | -
potassium transport via uniport reversible (facilitated diffusion) | potassium [extracellular] ⇌ potassium [cytoplasm] | several | - | - | -
potassium proton antiporter irreversible | proton [extracellular] + potassium [cytoplasm] → proton [cytoplasm] + potassium [extracellular] | several | - | g.2189.peg.181 or g.2189.peg.332 | -
magnesium transport via ABC system | ATP [cytoplasm] + Water [cytoplasm] + magnesium [extracellular] → ADP [cytoplasm] + proton [cytoplasm] + magnesium [cytoplasm] + hydrogenphosphate [cytoplasm] | several | 3.6.3.2 | - | -
magnesium transport in/out via permease (no H+) | magnesium [cytoplasm] ⇌ magnesium [extracellular] | several | - | g.2189.peg.212 | -

Genes: g.2189.peg.223, g.2189.peg.302, g.2189.peg.1275, g.2189.peg.1529, g.2189.peg.1527, g.2189.peg.1226, g.2189.peg.1281, g.2189.peg.1614, g.2189.peg.1040, g.2189.peg.628, g.2189.peg.1323, g.2189.peg.1303, g.2189.peg.212, g.2189.peg.997, g.2189.peg.907, g.2189.peg.1062, g.2189.peg.339, g.2189.peg.1611, g.2189.peg.1549, g.2189.peg.1480, g.2189.peg.1277, g.2189.peg.793, g.2189.peg.672, g.2189.peg.1618, g.2189.peg.730, g.2189.peg.181, g.2189.peg.332, g.2189.peg.903, g.2189.peg.755, g.2189.peg.1596, g.2189.peg.1586, g.2189.peg.423, g.2189.peg.1645, g.2189.peg.1375, g.2189.peg.1441, g.2189.peg.15, g.2189.peg.179, g.2189.peg.702, g.2189.peg.920, g.2189.peg.446, g.2189.peg.296, g.2189.peg.979, g.2189.peg.1312, g.2189.peg.1233, g.2189.peg.1092, g.2189.peg.103, g.2189.peg.1307, g.2189.peg.1221, g.2189.peg.658, g.2189.peg.84, g.2189.peg.788, g.2189.peg.352, g.2189.peg.487, g.2189.peg.23, g.2189.peg.934, g.2189.peg.1319, g.2189.peg.1543, g.2189.peg.782, g.2189.peg.552, g.2189.peg.745, g.2189.peg.1127, g.2189.peg.239, g.2189.peg.286, g.2189.peg.854, g.2189.peg.990, g.2189.peg.826

Subsystem: Transport, extracellular